# L-glutamate metabolism II (SMP0531575)

Organism: Butyricimonas synergistica DSM 23225
Category: Metabolite Pathway / Metabolic
Propagated by homology from SMP0001900